Alanine and Aspartate Metabolism in Saccharomyces cerevisiae S288C
Subsystem of Results_151015_negative_control_0.25_iMM904_NADcorrected_1127_FTHFLm_YPD (tlawrence3/Tasmanian-Devil), a genome-scale metabolic model of Saccharomyces cerevisiae S288C. It holds 7 reactions and 9 genes.
The model file names no subsystems; reactions are grouped by the subsystem or pathway that their identifiers have in BiGG, VMH, KEGG or MetaCyc, so a group may be only a fragment of its pathway.

1. L-alanine transaminase, EC 2.6.1.2
   2_Oxoglutarate + L_Alanine ⇌ L_Glutamate + Pyruvate  (cytosol)
   Genes: ALT2

2. Aspartate transaminase, EC 2.6.1.1
   2_Oxoglutarate + L_Aspartate ⇌ L_Glutamate + Oxaloacetate  (cytosol)
   Genes: AAT2

3. R_ASADi
   4 Phospho L aspartate + H + Nicotinamide adenine dinucleotide phosphate reduced → L Aspartate 4 semialdehyde + NADP+ + Phosphate  (cytosol)
   Genes: HOM2

4. Aspartate transaminase, EC 2.6.1.1
   2_Oxoglutarate + L_Aspartate ⇌ L_Glutamate + Oxaloacetate  (mitochondrion)
   Genes: AAT1

5. R_ARGSSr
   L_Aspartate + ATP + L_Citrulline ⇌ AMP + N omega L Arginino succinate + H + Diphosphate  (cytosol)
   Genes: ARG1

6. L-asparaginase, EC 3.5.1.1, 3.5.1.38, 3.5.5.4
   L_Asparagine + H2O → L_Aspartate + Ammonium  (cytosol)
   Genes: ASP1

7. Asparagine synthase (glutamine-hydrolysing), EC 6.3.5.4
   L_Aspartate + ATP + L_Glutamine + H2O → AMP + L_Asparagine + L_Glutamate + H + Diphosphate  (cytosol)
   Genes: YML096W or ASN2 or ASN1